One subsystem of AGORA2 Coprococcus nov ERR2230098, a genome-scale metabolic model of Coprococcus nov ERR2230098, version 2.01: 14 reactions and 10 genes.

reaction | equation | compartment | EC | gene rule | PMID
1-deoxy-D-xylulose 5-phosphate synthase | Glyceraldehyde 3-phosphate + H+ + Pyruvate → CO2 + 1-deoxy-D-xylulose 5-phosphate | cytosol | 4.1.3.37 | ERR2230098.contigs.RAST.CDS.2500 | -
1-deoxy-D-xylulose reductoisomerase, reversible | 1-deoxy-D-xylulose 5-phosphate + H+ + NADPH ⇌ 2-C-methyl-D-erythritol 4-phosphate + NADP+ | cytosol | 1.1.1.267 | ERR2230098.contigs.RAST.CDS.1375 | -
2-C-methyl-D-erythritol 4-phosphate cytidylyltransferase | 2-C-methyl-D-erythritol 4-phosphate + CTP + H+ → 4-(cytidine 5-diphospho)-2-C-methyl-D-erythritol + Diphosphate | cytosol | 2.7.7.60 | ERR2230098.contigs.RAST.CDS.835 or ERR2230098.contigs.RAST.CDS.2636 | -
4-(cytidine 5-diphospho)-2-C-methyl-D-erythritol kinase | 4-(cytidine 5-diphospho)-2-C-methyl-D-erythritol + ATP → 2-phospho-4-(cytidine 5-diphospho)-2-C-methyl-D-erythritol + ADP + H+ | cytosol | 2.7.1.148 | ERR2230098.contigs.RAST.CDS.2766 | -
2-C-methyl-D-erythritol 2,4-cyclodiphosphate synthase | 2-phospho-4-(cytidine 5-diphospho)-2-C-methyl-D-erythritol → 2-C-methyl-D-erythritol 2,4-cyclodiphosphate + CMP | cytosol | 4.6.1.12 | ERR2230098.contigs.RAST.CDS.3250 | -
2C-methyl-D-erythritol 2,4 cyclodiphosphate dehydratase | 2-C-methyl-D-erythritol 2,4-cyclodiphosphate + NADH → 1-hydroxy-2-methyl-2-(E)-butenyl 4-diphosphate + H2O + NAD+ | cytosol | 1.17.7.1 | ERR2230098.contigs.RAST.CDS.1377 | -
1-hydroxy-2-methyl-2-(E)-butenyl 4-diphosphate reductase (dmpp) | 1-hydroxy-2-methyl-2-(E)-butenyl 4-diphosphate + H+ + NADH → Dimethylallyl diphosphate + H2O + NAD+ | cytosol | 1.17.1.2 | ERR2230098.contigs.RAST.CDS.651 | -
4-hydroxy-3-methylbut-2-enyl diphosphate reductase (NADP), reversible | 1-hydroxy-2-methyl-2-(E)-butenyl 4-diphosphate + H+ + NADPH ⇌ Dimethylallyl diphosphate + H2O + NADP+ | cytosol | 1.17.1.2 | ERR2230098.contigs.RAST.CDS.651 | -
1-hydroxy-2-methyl-2-(E)-butenyl 4-diphosphate reductase (ipdp) | 1-hydroxy-2-methyl-2-(E)-butenyl 4-diphosphate + H+ + NADH → H2O + Isopentenyl diphosphate + NAD+ | cytosol | 1.17.1.2 | ERR2230098.contigs.RAST.CDS.651 | -
geranylgeranyltranstransferase | 2-trans,6-trans,10-trans-geranylgeranyl diphosphate(3-) + Isopentenyl diphosphate → all-trans-Pentaprenyl diphosphate + Diphosphate | cytosol | 2.5.1.81 | ERR2230098.contigs.RAST.CDS.1626 or ERR2230098.contigs.RAST.CDS.1627 | -
trans-pentaprenyltranstransferase | Isopentenyl diphosphate + all-trans-Pentaprenyl diphosphate → all-trans-Hexaprenyl diphosphate + Diphosphate | cytosol | 2.5.1.90 | ERR2230098.contigs.RAST.CDS.1626 or ERR2230098.contigs.RAST.CDS.1627 | -
trans-hexaprenyltranstransferase | all-trans-Hexaprenyl diphosphate + Isopentenyl diphosphate → all-trans-Heptaprenyl diphosphate + Diphosphate | cytosol | 2.5.1.30 | unknown gene and (ERR2230098.contigs.RAST.CDS.1627 or ERR2230098.contigs.RAST.CDS.1626) | -
all-trans-Heptaprenyltransferase | all-trans-Heptaprenyl diphosphate + Isopentenyl diphosphate → all-trans-Octaprenyl diphosphate + Diphosphate | cytosol | 2.5.1.90 | - | -
isopentenyl-diphosphateNAD(P)+ oxidoreductase | 1-hydroxy-2-methyl-2-(E)-butenyl 4-diphosphate + H+ + NADPH → H2O + Isopentenyl diphosphate + NADP+ | cytosol | 1.17.1.2 | ERR2230098.contigs.RAST.CDS.651 | -

Genes: ERR2230098.contigs.RAST.CDS.2766, ERR2230098.contigs.RAST.CDS.651, ERR2230098.contigs.RAST.CDS.1375, ERR2230098.contigs.RAST.CDS.2500, ERR2230098.contigs.RAST.CDS.1626, ERR2230098.contigs.RAST.CDS.1627, ERR2230098.contigs.RAST.CDS.1377, ERR2230098.contigs.RAST.CDS.3250, ERR2230098.contigs.RAST.CDS.835, ERR2230098.contigs.RAST.CDS.2636

Subsystem: Terpenoid backbone biosynthesis